Starch and sucrose metabolism in an organism or community that the file does not name
Subsystem of 43142 (SBRG/Pseudomonas_putida_GEMs), a genome-scale metabolic model of an organism or community that the file does not name. It holds 6 reactions and 4 genes.
The model file names no subsystems; reactions are grouped by the subsystem or pathway that their identifiers have in BiGG, VMH, KEGG or MetaCyc, so a group may be only a fragment of its pathway.

- 2 Alpha-maltose 1-phosphate => Glycogen 4 units linear glucan + 2 Phosphate in the cytosol. maltosyltransferase 4 units specific, encoded by PP_4060.
- Glycogen 4 units linear glucan => Branching glycogen 4 units in the cytosol. 1 4 alpha glucan branching enzyme glyg4n bglyg4n (EC 2.4.1.18), encoded by PP_4058.
- Branching glycogen 4 units + 4 Phosphate => 4 D-Glucose 1-phosphate in the cytosol. glycogen phosphorylase 4 units (EC 2.4.1.1), encoded by PP_5041.
- Branching glycogen 4 units => Glycogen 4 units linear glucan in the cytosol. glycogen debranching enzyme bglyg4n glyg4n, encoded by PP_4055.
- Glycogen 4 units linear glucan + 4 Phosphate => 4 D-Glucose 1-phosphate in the cytosol. glycogen phosphorylase 4 units (EC 2.4.1.1), encoded by PP_5041.
- Branching glycogen 4 units + H2O => Maltotetraose in the cytosol. isoamylase (EC 3.2.1.68), encoded by PP_4055.

Genes: PP_4058, PP_5041, PP_4055, PP_4060